AGORA2 Escherichia coli H489: genome-scale metabolic model of Escherichia coli H489 (version 2.01)
AGORA2 reconstructs the metabolism of human-associated microbes: drafts from KBase/ModelSEED refined with the DEMETER pipeline (Heinken et al. 2023, PMID 36658342).

The model has 3550 reactions, 3091 metabolites and 1371 genes. Metabolites by compartment: cytosol 1983, extracellular space 554, periplasm 554.

Subsystems (reactions, genes):
- Transport, periplasmatic: 1138, 0
- Exchange/demand reaction: 575, 117
- Glycerophospholipid metabolism: 204, 70
- Drug metabolism: 182, 2
- Fatty acid synthesis: 132, 11
- Nucleotide interconversion: 82, 71
- Arginine and proline metabolism: 44, 67
- Cell wall biosynthesis: 40, 39
- Glycolysis/gluconeogenesis: 38, 70
- Reactions with no subsystem: 38, 17
- Xenobiotics metabolism: 36, 39
- Pyruvate metabolism: 34, 70
- Valine, leucine, and isoleucine metabolism: 32, 37
- Pentose and glucuronate interconversions: 30, 57
- Phenylalanine metabolism: 30, 34
- Lipopolysaccharide biosynthesis: 30, 29
- Pentose phosphate pathway: 29, 45
- Methionine and cysteine metabolism: 29, 40
- Folate metabolism: 29, 34
- Fructose and mannose metabolism: 29, 51
- Ubiquinone and other terpenoid-quinone biosynthesis: 28, 17
- Citric acid cycle: 26, 37
- Starch and sucrose metabolism: 26, 34
- Flavonoid, isoflavonoid, and polyphenol metabolism: 24, 21
- Pyrimidine synthesis: 23, 22
- Glycine, serine, alanine, and threonine metabolism: 22, 37
- Lysine metabolism: 21, 23
- Vitamin B12 metabolism: 21, 15
- NAD metabolism: 20, 25
- Terpenoid backbone biosynthesis: 20, 17
- Biotin metabolism: 19, 12
- Fatty acid oxidation: 19, 20
- Glyoxylate and dicarboxylate metabolism: 18, 39
- Tryptophan metabolism: 18, 27
- Peptide metabolism: 18, 10
- Propanoate metabolism: 17, 31
- Purine catabolism: 17, 23
- Pyrimidine catabolism: 16, 19
- Histidine metabolism: 16, 20
- Vitamin B6 metabolism: 15, 19
- Miscellaneous: 15, 28
- Aminosugar metabolism: 15, 26
- Thiamine metabolism: 15, 22
- Vitamin B2 metabolism: 15, 19
- CoA synthesis: 13, 11
- Sulfur metabolism: 13, 21
- Purine synthesis: 13, 13
- Galactose metabolism: 13, 22
- Glutamate metabolism: 12, 22
- Sphingolipid metabolism: 12, 7
- Alanine and aspartate metabolism: 12, 16
- Glutathione metabolism: 11, 24
- Butanoate metabolism: 9, 10
- Heme synthesis: 9, 11
- Inositol phosphate metabolism: 9, 10
- Tyrosine metabolism: 8, 16
- Beta-alanine metabolism: 8, 18
- Urea cycle: 8, 19
- Ascorbate and aldarate metabolism: 7, 10
- Plant polysaccharide degradation: 7, 6
- N-glycan degradation: 7, 7
- Nitrogen metabolism: 7, 6
- Bile acid metabolism: 6, 2
- Others: 6, 8
- Vitamin A metabolism: 6, 11
- Methane metabolism: 5, 7
- Nucleotide sugar metabolism: 5, 14
- O-glycan degradation: 5, 2
- Unassigned: 5, 8
- Aminobenzoate degradation: 4, 6
- Nucleotide salvage pathway: 4, 6
- Phenylpropanoid biosynthesis: 4, 2
- Cholesterol metabolism: 4, 4
- Squalene and cholesterol synthesis: 4, 6
- Geraniol degradation: 4, 8
- Fluorobenzoate degradation: 3, 1
- Benzoate degradation: 3, 2
- Steroid metabolism: 3, 5
- Tetrahydrobiopterin metabolism: 3, 2
- Primary amine metabolism: 3, 3
- Fatty acid biosynthesis: 3, 2
- ROS detoxification: 3, 9
- Zeatin biosynthesis: 2, 3
- Toluene degradation: 2, 3
- Atrazine degradation: 2, 2
- Oxidative phosphorylation: 2, 4
- Biosynthesis of siderophore group nonribosomal peptides: 2, 5
- Polyketide sugar unit biosynthesis: 2, 2
- Nicotine degradation: 2, 2
- Diterpenoid biosynthesis: 2, 1
- tRNA Charging: 2, 3
- Bile acid synthesis: 2, 9
- Taurine and hypotaurine metabolism: 2, 7
- Histone phosphorylation: 2, 5
- Limonene and pinene degradation: 2, 2
- Naphthalene degradation: 2, 4
- CoA catabolism: 2, 3
- Selenoamino acid metabolism: 2, 6
- Carbon fixation pathways in prokaryotes: 1, 4
- Glycine, serine and threonine metabolism: 1, 1
- Ether lipid metabolism: 1, 1
- C5-branched dibasic acid metabolism: 1, 2
- Heparan sulfate degradation: 1, 1
- Glycosphingolipid metabolism: 1, 2
- Arachidonic acid metabolism: 1, 2
- D-Arginine and D-ornithine metabolism: 1, 2
- Cyanoamino acid metabolism: 1, 2
- Lipoate metabolism: 1, 2
- Carbon fixation in photosynthetic organisms: 1, 1
- Isoquinoline alkaloid biosynthesis: 1, 1